One subsystem of Lactobacillus plantarum strain HFC8 (Tjmoutinho/Lactobacillus), a genome-scale metabolic model of Lactiplantibacillus plantarum: 21 reactions and 27 genes.
The model file names no subsystems; reactions are grouped by the subsystem or pathway that their identifiers have in BiGG, VMH, KEGG or MetaCyc, so a group may be only a fragment of its pathway.

1. ATP:L-aspartate 4-phosphotransferase, EC 2.7.2.4
   ATP + L-Aspartate <=> ADP + 4-Phospho-L-aspartate  (cytosol)
   Genes: (1590_._154_._peg_._2659 or 1590_._154_._peg_._772) or 1590_._154_._peg_._2302

2. L-Aspartate-4-semialdehyde:NADP+ oxidoreductase (phosphorylating), EC 1.2.1.11
   NADPH + H+ + 4-Phospho-L-aspartate => NADP + Phosphate + L-Aspartate4-semialdehyde  (cytosol)
   Genes: 1590_._154_._peg_._1027 or 1590_._154_._peg_._1027

3. L-Homoserine:NAD+ oxidoreductase, EC 1.1.1.3
   NAD + L-Homoserine <=> NADH + H+ + L-Aspartate4-semialdehyde  (cytosol)
   Genes: (1590_._154_._peg_._2343 or 1590_._154_._peg_._997) or (1590_._154_._peg_._2343 or 1590_._154_._peg_._997)

4. L-Homoserine:NADP+ oxidoreductase, EC 1.1.1.3
   NADP + L-Homoserine <=> NADPH + H+ + L-Aspartate4-semialdehyde  (cytosol)
   Genes: (1590_._154_._peg_._2343 or 1590_._154_._peg_._997) or (1590_._154_._peg_._2343 or 1590_._154_._peg_._997)

5. ATP:(R)-glycerate 3-phosphotransferase, EC 2.7.1.31
   ATP + Glycerate <=> ADP + H+ + 3-Phosphoglycerate  (cytosol)
   Genes: 1590_._154_._peg_._1571

6. 3-Phospho-D-glycerate:NAD+ 2-oxidoreductase, EC 1.1.1.95
   NAD + 3-Phosphoglycerate <=> NADH + H+ + 3-Phosphonooxypyruvate  (cytosol)
   Genes: 1590_._154_._peg_._1204 or 1590_._154_._peg_._2019

7. 3-Phosphoserine:2-oxoglutarate aminotransferase, EC 2.6.1.52
   2-Oxoglutarate + phosphoserine <=> L-Glutamate + 3-Phosphonooxypyruvate  (cytosol)
   Genes: 1590_._154_._peg_._2020

8. D-Glycerate:NADP+ 2-oxidoreductase, EC 1.1.1.79, 1.1.1.81
   NADP + Glycerate <=> NADPH + H+ + Hydroxypyruvate  (cytosol)
   Genes: 1590_._154_._peg_._2473 or 1590_._154_._peg_._2473

9. D-Glycerate:NAD+ 2-oxidoreductase, EC 1.1.1.26, 1.1.1.29, 1.1.1.81
   NAD + Glycerate <=> NADH + H+ + Hydroxypyruvate  (cytosol)
   Genes: 1590_._154_._peg_._2473 or 1590_._154_._peg_._2473 or 1590_._154_._peg_._2473

10. ATP:L-homoserine O-phosphotransferase, EC 2.7.1.39
   ATP + L-Homoserine <=> ADP + H+ + O-Phospho-L-homoserine  (cytosol)
   Genes: 1590_._154_._peg_._2344

11. O-phospho-L-homoserine phosphate-lyase (adding water;L-threonine-forming), EC 4.2.3.1, 4.2.99.2
   H2O + O-Phospho-L-homoserine => Phosphate + L-Threonine  (cytosol)
   Genes: 1590_._154_._peg_._1174

12. rxn12191, EC 1.1.1.-, 1.1.1.1
   NADP + Choline <=> NADPH + H+ + Betaine aldehyde  (cytosol)
   Genes: 1590_._154_._peg_._1278 or 1590_._154_._peg_._1426 or 1590_._154_._peg_._1815 or 1590_._154_._peg_._198 or 1590_._154_._peg_._2150

13. choline dehydrogenase, EC 1.1.1.1
   NAD + Choline <=> NADH + H+ + Betaine aldehyde  (cytosol)
   Genes: 1590_._154_._peg_._1278 or 1590_._154_._peg_._1426 or 1590_._154_._peg_._1815 or 1590_._154_._peg_._198 or 1590_._154_._peg_._2150

14. L-cystathionine cysteine-lyase (deaminating; 2-oxobutanoate-forming), EC 4.4.1.1
   H2O + Cystathionine => NH3 + L-Cysteine + 2-Oxobutyrate  (cytosol)
   Genes: 1590_._154_._peg_._2066

15. L-serine hydro-lyase (adding hydrogen sulfide, L-cysteine-forming), EC 4.2.1.22
   L-Serine + H+ + H2S <=> H2O + L-Cysteine  (cytosol)
   Genes: 1590_._154_._peg_._2067

16. D-serine ammonia-lyase, EC 4.3.1.18
   D-Serine => NH3 + Pyruvate  (cytosol)
   Genes: 1590_._154_._peg_._1192

17. S-Adenosyl-L-methionine:glycine N-methyltransferase, EC 2.1.1.156, 2.1.1.162, 2.1.1.20
   S-Adenosyl-homocysteine + H+ + Sarcosine => S-Adenosyl-L-methionine + Glycine  (cytosol)

18. 5,10-Methylenetetrahydrofolate:glycine hydroxymethyltransferase, EC 2.1.2.1
   H2O + Glycine + 5-10-Methylenetetrahydrofolate <=> L-Serine + Tetrahydrofolate  (cytosol)
   Genes: 1590_._154_._peg_._839

19. L-serine ammonia-lyase, EC 4.2.1.13, 4.3.1.17, 4.3.1.19
   L-Serine => NH3 + Pyruvate  (cytosol)
   Genes: 1590_._154_._peg_._2275 and 1590_._154_._peg_._2276

20. L-serine hydro-lyase [adding 1-C-(indol-3-yl)glycerol 3-phosphate; L-tryptophan and glyceraldehyde-3-phosphate-forming], EC 4.2.1.20
   L-Serine + Indoleglycerol phosphate => H2O + L-Tryptophan + Glyceraldehyde3-phosphate  (cytosol)
   Genes: 1590_._154_._peg_._193 and 1590_._154_._peg_._194

21. S-aminomethyldihydrolipoylprotein:(6S)-tetrahydrofolate aminomethyltransferase (ammonia-forming), EC 2.1.2.10
   Tetrahydrofolate + S-Aminomethyldihydrolipoylprotein => NH3 + 5-10-Methylenetetrahydrofolate + Dihydrolipolprotein  (cytosol)
   Genes: 1590_._154_._peg_._1140

Genes: 1590_._154_._peg_._2275, 1590_._154_._peg_._2276, 1590_._154_._peg_._2659, 1590_._154_._peg_._772, 1590_._154_._peg_._2302, 1590_._154_._peg_._1571, 1590_._154_._peg_._839, 1590_._154_._peg_._2343, 1590_._154_._peg_._997, 1590_._154_._peg_._1027, 1590_._154_._peg_._2473, 1590_._154_._peg_._2344, 1590_._154_._peg_._1278, 1590_._154_._peg_._1426, 1590_._154_._peg_._1815, 1590_._154_._peg_._198, 1590_._154_._peg_._2150, 1590_._154_._peg_._1174, 1590_._154_._peg_._2067, 1590_._154_._peg_._1204, 1590_._154_._peg_._2019, 1590_._154_._peg_._1140, 1590_._154_._peg_._2066, 1590_._154_._peg_._1192, 1590_._154_._peg_._193, 1590_._154_._peg_._194, 1590_._154_._peg_._2020

Subsystem: Glycine, serine and threonine metabolism